Cardiolipin Biosynthesis CL(i-12:0/15:0/15:0/i-21:0) (SMP0232318)

Organism: Homo sapiens
Category: Metabolite Pathway / Metabolic

Description:
Cardiolipin (CL) is an important component of the inner mitochondrial membrane where it constitutes about 20% of the total lipid composition. It is essential for the optimal function of numerous enzymes that are involved in mitochondrial energy metabolism (Wikipedia). Cardiolipin biosynthesis occurs mainly in the mitochondria, but there also exists an alternative synthesis route for CDP-diacylglycerol that takes place in the endoplasmic reticulum. This second route may supplement this pathway. All membrane-localized enzymes are coloured dark green in the image. First, dihydroxyacetone phosphate (or glycerone phosphate) from glycolysis is used by the cytosolic enzyme glycerol-3-phosphate dehydrogenase [NAD(+)] to synthesize sn-glycerol 3-phosphate. Second, the mitochondrial outer membrane enzyme glycerol-3-phosphate acyltransferase esterifies an acyl-group to the sn-1 position of sn-glycerol 3-phosphate to form 1-acyl-sn-glycerol 3-phosphate (lysophosphatidic acid or LPA). Third, the enzyme 1-acyl-sn-glycerol-3-phosphate acyltransferase converts LPA into phosphatidic acid (PA or 1,2-diacyl-sn-glycerol 3-phosphate) by esterifying an acyl-group to the sn-2 position of the glycerol backbone. PA is then transferred to the inner mitochondrial membrane to continue cardiolipin synthesis. Fourth, magnesium-dependent phosphatidate cytidylyltransferase catalyzes the conversion of PA into CDP-diacylglycerol. Fifth, CDP-diacylglycerol--glycerol-3-phosphate 3-phosphatidyltransferase synthesizes phosphatidylglycerophosphate (PGP). Sixth, phosphatidylglycerophosphatase and protein-tyrosine phosphatase dephosphorylates PGP to form phosphatidylglycerol (PG). Last, cardiolipin synthase catalyzes the synthesis of cardiolipin by transferring a phosphatidyl group from a second CDP-diacylglycerol to PG. It requires a divalent metal cation cofactor.

Proteins:
Glycerol-3-phosphate dehydrogenase [NAD(+)], cytoplasmic (GPD1, P21695); 1-Acyl-sn-glycerol-3-phosphate acyltransferase epsilon (AGPAT5, Q9NUQ2); Phosphatidate cytidylyltransferase 2 (CDS2, O95674); CDP-diacylglycerol--glycerol-3-phosphate 3-phosphatidyltransferase, mitochondrial (PGS1, Q32NB8); Phosphatidylglycerophosphatase and protein-tyrosine phosphatase 1 (PTPMT1, Q8WUK0); Cardiolipin synthase (CRLS1, Q9UJA2); Glycerol-3-phosphate acyltransferase

Genes in the diagram:
GPAM

Metabolites:
Coenzyme A; Cytidine monophosphate; Cytidine triphosphate; Dihydroxyacetone phosphate; Glycerol 3-phosphate; Hydrogen Ion; Isododecanoyl-CoA; LysoPA(i-12:0/0:0); NAD; NADH; Pentadecanoyl-CoA; PG(16:0/16:0); Phosphate; Pyrophosphate; Water

Reactions among these elements:
1. Dihydroxyacetone phosphate + NADH => Glycerol 3-phosphate + NAD; catalyst: Glycerol-3-phosphate dehydrogenase [NAD(+)], cytoplasmic (GPD1)
2. Isododecanoyl-CoA + Glycerol 3-phosphate => Coenzyme A + LysoPA(i-12:0/0:0); catalyst: Glycerol-3-phosphate acyltransferase (GPAM)

References:
PMID 16678169, PMID 21173190, PMID 22409430, PMID 16460752, PMID 24549054, PMID 7772607, PMID 14702039, PMID 17974005